SRR9220356.asm1 (Gibbons-Lab/2021_microbiome_course_data): Nucleotides
Organism: an organism or community that the file does not name
7 reactions and 7 genes.
The model file names no subsystems; reactions are grouped by the subsystem or pathway that their identifiers have in BiGG, VMH, KEGG or MetaCyc, so a group may be only a fragment of its pathway.

- DAMP + DATP <=> 2 DADP in the cytosol. Adenylate kinase (d form), encoded by k141_115_30.
- H2O + 3'-Phosphoadenylyl sulfate => Adenosine 5'-phosphosulfate + Phosphate in the cytosol. 3'-Phospho-5'-adenylyl sulfate 3'-phosphohydrolase (EC 3.1.3.7), encoded by k141_89_33.
- CMP + CTP <=> 2 CDP in the cytosol. Adenylate kinase, encoded by k141_115_30.
- CTP + DCMP <=> CDP + DCDP in the cytosol. Adenylate kinase, encoded by k141_115_30.
- DUDP + H2O => DUMP + H+ + Phosphate in the cytosol. Nucleoside-diphosphatase (dUDP) (EC 3.6.1.23), encoded by k141_48_101.
- ATP + DIDP; 2'-deoxyinosine-5'-diphosphate(3-) <=> ADP + DITP(4-) in the cytosol. Nucleoside-diphosphate kinase (ATP dIDP) (EC 2.7.4.6), encoded by k141_87_131.
- ATP + H+ + Sulfate => Adenosine 5'-phosphosulfate + Diphosphate in the cytosol. Sulfate adenylyltransferase (EC 2.7.7.4), encoded by k141_64_224 or (k141_64_222 and k141_64_223).

Genes: k141_115_30, k141_89_33, k141_48_101, k141_87_131, k141_64_224, k141_64_222, k141_64_223